Microbial metabolism in diverse environments - Nomia melanderi (Alkali bee)
KEGG pathway nmea01120
Organism: Nomia melanderi (Alkali bee) (Eukaryotes > Animals > Insects > Hymenoptera)
The steps and any description are KEGG's general ones. This genome's genes are matched to them by orthology.
Class: Pathway map

## Pentose phosphate pathway (Pentose phosphate cycle) (module M00004, complete in this genome)
Step 1: beta-D-Glucose 6-phosphate <=> D-Glucono-1,5-lactone 6-phosphate. beta-D-Glucose 6-phosphate + NADP+ <=> D-Glucono-1,5-lactone 6-phosphate + NADPH + H+ (R02736, EC 1.1.1.363, 1.1.1.49). Catalysed by glucose-6-phosphate 1-dehydrogenase: Zw (116426543). Alternatively: beta-D-Glucose 6-phosphate + NAD+ <=> D-Glucono-1,5-lactone 6-phosphate + NADH + H+ (R10907, EC 1.1.1.363). Catalysed by glucose-6-phosphate 1-dehydrogenase: Zw.
Step 2: D-Glucono-1,5-lactone 6-phosphate <=> 6-Phospho-D-gluconate. D-Glucono-1,5-lactone 6-phosphate + H2O <=> 6-Phospho-D-gluconate (R02035, EC 3.1.1.31). Catalysed by 6-phosphogluconolactonase: Pgls (116424336).
Step 3: 6-Phospho-D-gluconate <=> D-Ribulose 5-phosphate. 6-Phospho-D-gluconate + NADP+ <=> D-Ribulose 5-phosphate + CO2 + NADPH + H+ (R01528, EC 1.1.1.44). Catalysed by 6-phosphogluconate dehydrogenase: Pgd (116424815). Alternatively: 6-Phospho-D-gluconate + NAD+ <=> D-Ribulose 5-phosphate + CO2 + NADH + H+ (R10221, EC 1.1.1.343). Catalysed by 6-phosphogluconate dehydrogenase: Pgd.
Step 4: D-Ribulose 5-phosphate <=> D-Xylulose 5-phosphate (R01529, EC 5.1.3.1). Catalysed by ribulose-phosphate 3-epimerase: Rpe (116425474).
Step 5: From the product of step 3: D-Ribulose 5-phosphate <=> D-Ribose 5-phosphate. D-Ribose 5-phosphate <=> D-Ribulose 5-phosphate (R01056, EC 5.3.1.6). Catalysed by ribose 5-phosphate isomerase A: Rpi (116433493).
Step 6: D-Ribose 5-phosphate + D-Xylulose 5-phosphate <=> Sedoheptulose 7-phosphate + D-Glyceraldehyde 3-phosphate. Sedoheptulose 7-phosphate + D-Glyceraldehyde 3-phosphate <=> D-Ribose 5-phosphate + D-Xylulose 5-phosphate (R01641, EC 2.2.1.1). Catalysed by transketolase: 116427155.
Step 7: Sedoheptulose 7-phosphate + D-Glyceraldehyde 3-phosphate <=> D-Erythrose 4-phosphate + D-Fructose 6-phosphate (R08575, EC 2.2.1.2). Catalysed by transaldolase: Taldo (116431738).
Step 8: D-Erythrose 4-phosphate + D-Xylulose 5-phosphate <=> D-Fructose 6-phosphate + D-Glyceraldehyde 3-phosphate. D-Fructose 6-phosphate + D-Glyceraldehyde 3-phosphate <=> D-Erythrose 4-phosphate + D-Xylulose 5-phosphate (R01067, EC 2.2.1.1). Catalysed by transketolase: 116427155.
Step 9: D-Fructose 6-phosphate <=> alpha-D-Glucose 6-phosphate. alpha-D-Glucose 6-phosphate <=> D-Fructose 6-phosphate (R13199, EC 5.3.1.9). Catalysed by glucose-6-phosphate isomerase: Pgi (116429694).
Step 10: alpha-D-Glucose 6-phosphate <=> beta-D-Glucose 6-phosphate (R02739, EC 5.1.3.15, 5.3.1.9). Catalysed by glucose-6-phosphate 1-epimerase: 116427981; glucose-6-phosphate isomerase: Pgi.

## Reductive pentose phosphate cycle (Calvin cycle) (module M00165, partly present)
Step 1: CO2 + D-Ribulose 1,5-bisphosphate <=> 3-Phospho-D-glycerate. Reaction R00024. No gene is listed for this step.
Step 2: 3-Phospho-D-glycerate <=> 3-Phospho-D-glyceroyl phosphate. ATP + 3-Phospho-D-glycerate <=> ADP + 3-Phospho-D-glyceroyl phosphate (R01512, EC 2.7.2.3). Catalysed by phosphoglycerate kinase: Pgk (116424656).
Step 3: 3-Phospho-D-glyceroyl phosphate <=> D-Glyceraldehyde 3-phosphate. D-Glyceraldehyde 3-phosphate + Orthophosphate + NAD+ <=> 3-Phospho-D-glyceroyl phosphate + NADH + H+ (R01061, EC 1.2.1.12). Catalysed by glyceraldehyde 3-phosphate dehydrogenase (phosphorylating): 116426187, 116426320.
Step 4: D-Glyceraldehyde 3-phosphate <=> Glycerone phosphate (R01015, EC 5.3.1.1). Catalysed by triosephosphate isomerase (TIM): Tpi (116424592).
Step 5: D-Glyceraldehyde 3-phosphate + Glycerone phosphate <=> D-Fructose 1,6-bisphosphate. D-Fructose 1,6-bisphosphate <=> Glycerone phosphate + D-Glyceraldehyde 3-phosphate (R01068, EC 4.1.2.13). Catalysed by fructose-bisphosphate aldolase, class I: 116428066, Ald1 (116428145).
Step 6: D-Fructose 1,6-bisphosphate <=> D-Fructose 6-phosphate. D-Fructose 1,6-bisphosphate + H2O <=> D-Fructose 6-phosphate + Orthophosphate (R00762, EC 3.1.3.11). Catalysed by fructose-1,6-bisphosphatase I: fbp (116429351).
Step 7: D-Fructose 6-phosphate + D-Glyceraldehyde 3-phosphate <=> D-Erythrose 4-phosphate + D-Xylulose 5-phosphate. Reaction R01067 (116427155), as in step 8 of module M00004.
Step 8: D-Erythrose 4-phosphate + Glycerone phosphate <=> Sedoheptulose 1,7-bisphosphate. Sedoheptulose 1,7-bisphosphate <=> Glycerone phosphate + D-Erythrose 4-phosphate (R01829, EC 4.1.2.13). Catalysed by fructose-bisphosphate aldolase, class I: 116428066, Ald1.
Step 9: From the product of step 7: D-Erythrose 4-phosphate + D-Fructose 6-phosphate <=> Sedoheptulose 7-phosphate + D-Glyceraldehyde 3-phosphate. Reaction R08575 (Taldo), as in step 7 of module M00004.
Step 10: From the product of step 8: Sedoheptulose 1,7-bisphosphate <=> Sedoheptulose 7-phosphate. Reaction R01845. No gene is listed for this step.
Step 11: Sedoheptulose 7-phosphate + D-Glyceraldehyde 3-phosphate <=> D-Ribose 5-phosphate + D-Xylulose 5-phosphate. Reaction R01641 (116427155), as in step 6 of module M00004.
Step 12: D-Ribose 5-phosphate <=> D-Ribulose 5-phosphate. Reaction R01056 (Rpi), as in step 5 of module M00004.
Step 13: From the product of step 11: D-Xylulose 5-phosphate <=> D-Ribulose 5-phosphate. Reaction R01529 (Rpe), as in step 4 of module M00004.
Step 14: D-Ribulose 5-phosphate <=> D-Ribulose 1,5-bisphosphate. Reaction R01523. No gene is listed for this step.

## Further reactions
Acetyl-CoA <=> Malonyl-CoA. ATP + Acetyl-CoA + HCO3- <=> ADP + Orthophosphate + Malonyl-CoA (R00742, EC 6.4.1.2). Catalysed by acetyl-CoA carboxylase / biotin carboxylase 1: ACC (116424773).
3-Hydroxypropionyl-CoA <=> Propenoyl-CoA. 3-Hydroxypropionyl-CoA <=> Propenoyl-CoA + H2O (R03045, EC 4.2.1.17). Catalysed by enoyl-CoA hydratase: Echs1 (116425830); enoyl-CoA hydratase / long-chain 3-hydroxyacyl-CoA dehydrogenase: Mtpalpha (116435158).
Succinate <=> Fumarate. Quinone + Succinate <=> Hydroquinone + Fumarate (R02164, EC 1.3.5.1). Catalysed by succinate dehydrogenase (ubiquinone) flavoprotein subunit: SdhA (116435208), 116435259; succinate dehydrogenase (ubiquinone) iron-sulfur subunit: SdhB (116434888), 116435168; succinate dehydrogenase (ubiquinone) cytochrome b560 subunit: 116427215; succinate dehydrogenase (ubiquinone) membrane anchor subunit: SdhD (116423984).
Fumarate <=> (S)-Malate. (S)-Malate <=> Fumarate + H2O (R01082, EC 4.2.1.2). Catalysed by fumarate hydratase, class II: 116428422.
Crotonoyl-CoA <=> (S)-3-Hydroxybutanoyl-CoA. (S)-3-Hydroxybutanoyl-CoA <=> Crotonoyl-CoA + H2O (R03026, EC 4.2.1.17). Catalysed by enoyl-CoA hydratase: Echs1; enoyl-CoA hydratase / long-chain 3-hydroxyacyl-CoA dehydrogenase: Mtpalpha.
Acetoacetyl-CoA <=> Acetyl-CoA. 2 Acetyl-CoA <=> CoA + Acetoacetyl-CoA (R00238, EC 2.3.1.9). Catalysed by acetyl-CoA C-acetyltransferase: Acat2 (116427965), 116428672, Acat1 (116433202).
Pyruvate <=> Oxaloacetate. ATP + Pyruvate + HCO3- <=> ADP + Orthophosphate + Oxaloacetate (R00344, EC 6.4.1.1). Catalysed by pyruvate carboxylase: PCB (116428604).
Oxaloacetate <=> (S)-Malate. (S)-Malate + NAD+ <=> Oxaloacetate + NADH + H+ (R00342, EC 1.1.1.37). Catalysed by malate dehydrogenase: Mdh1 (116425584), 116426775; malate dehydrogenase: 116426371, Mdh2 (116426787).
2-Oxoglutarate <=> Isocitrate. Isocitrate + NADP+ <=> 2-Oxoglutarate + CO2 + NADPH + H+ (R00267, EC 1.1.1.42). Catalysed by isocitrate dehydrogenase: Idh (116428299).
Isocitrate <=> cis-Aconitate. Isocitrate <=> cis-Aconitate + H2O (R01900, EC 4.2.1.3). Catalysed by aconitate hydratase: 116429233, 116431593.
cis-Aconitate <=> Citrate. Citrate <=> cis-Aconitate + H2O (R01325, EC 4.2.1.3). Catalysed by aconitate hydratase: 116429233, 116431593.
Citrate <=> Acetyl-CoA. ATP + Citrate + CoA <=> ADP + Orthophosphate + Acetyl-CoA + Oxaloacetate (R00352, EC 2.3.3.8). Catalysed by ATP citrate (pro-S)-lyase: ATPCL (116434004).
Oxaloacetate + Acetyl-CoA <=> Citrate. Citrate + CoA <=> Acetyl-CoA + H2O + Oxaloacetate (R00351, EC 2.3.3.1). Catalysed by citrate synthase: kdn (116424753), 116429797.
Isocitrate <=> Oxalosuccinate. Isocitrate + NADP+ <=> Oxalosuccinate + NADPH + H+ (R01899, EC 1.1.1.42). Catalysed by isocitrate dehydrogenase: Idh.
Oxalosuccinate <=> 2-Oxoglutarate. Oxalosuccinate <=> 2-Oxoglutarate + CO2 (R00268, EC 1.1.1.42). Catalysed by isocitrate dehydrogenase: Idh.
2-Oxoglutarate <=> L-Glutamate. L-Glutamate + NADP+ + H2O <=> 2-Oxoglutarate + Ammonia + NADPH + H+ (R00248, EC 1.4.1.3). Catalysed by glutamate dehydrogenase (NAD(P)+): Gdh (116427185).
Glutaryl-CoA <=> Crotonoyl-CoA. Glutaryl-CoA + Electron-transferring flavoprotein <=> Crotonoyl-CoA + Reduced electron-transferring flavoprotein + CO2 (R02488, EC 1.3.8.6). Catalysed by glutaryl-CoA dehydrogenase: 116433612.
L-2-Aminoadipate <=> 2-Oxoadipate. L-2-Aminoadipate + 2-Oxoglutarate <=> 2-Oxoadipate + L-Glutamate (R01939, EC 2.6.1.39). Catalysed by kynurenine/2-aminoadipate aminotransferase: 116426614, 116426615, 116426908.
Glycine <=> L-Serine. 5,10-Methylenetetrahydrofolate + Glycine + H2O <=> Tetrahydrofolate + L-Serine (R00945, EC 2.1.2.1). Catalysed by glycine hydroxymethyltransferase: Shmt (116433233).
L-Serine <=> Hydroxypyruvate. L-Serine + Glyoxylate <=> Hydroxypyruvate + Glycine (R00588, EC 2.6.1.45). Catalysed by alanine-glyoxylate transaminase / serine-glyoxylate transaminase / serine-pyruvate transaminase: Agxt (116430428).
Hydroxypyruvate <=> D-Glycerate. D-Glycerate + NAD+ <=> Hydroxypyruvate + NADH + H+ (R01388, EC 1.1.1.81). Catalysed by glyoxylate/hydroxypyruvate reductase: 116429562, 116430913.
D-Glycerate <=> 2-Phospho-D-glycerate. D-Glycerate + ATP <=> 2-Phospho-D-glycerate + ADP (R08572, EC 2.7.1.165). Catalysed by glycerate 2-kinase: 116424389, 116431729.
2-Phospho-D-glycerate <=> Phosphoenolpyruvate. 2-Phospho-D-glycerate <=> Phosphoenolpyruvate + H2O (R00658, EC 4.2.1.11). Catalysed by enolase 1/2/3: 116424152, 116428585.
5-Carboxy-2-pentenoyl-CoA <=> (3S)-3-Hydroxyadipyl-CoA. 5-Carboxy-2-pentenoyl-CoA + H2O <=> (3S)-3-Hydroxyadipyl-CoA (R06942, EC 4.2.1.17). Catalysed by enoyl-CoA hydratase: Echs1; enoyl-CoA hydratase / long-chain 3-hydroxyacyl-CoA dehydrogenase: Mtpalpha.
Oxaloacetate <=> L-Aspartate. L-Aspartate + 2-Oxoglutarate <=> Oxaloacetate + L-Glutamate (R00355, EC 2.6.1.1). Catalysed by aspartate aminotransferase, cytoplasmic: Got1 (116431427); aspartate aminotransferase, mitochondrial: Got2 (116427737).
Pyruvate <=> L-Alanine. L-Alanine + 2-Oxoglutarate <=> Pyruvate + L-Glutamate (R00258, EC 2.6.1.2). Catalysed by alanine transaminase: 116425870.
Acetate <=> Acetyl-CoA. ATP + Acetate + CoA <=> AMP + Diphosphate + Acetyl-CoA (R00235, EC 6.2.1.1). Catalysed by acetyl-CoA synthetase: AcCoAS (116424150).
Formate + Tetrahydrofolate <=> 10-Formyltetrahydrofolate. Tetrahydrofolate + Formate + ATP <=> ADP + Orthophosphate + 10-Formyltetrahydrofolate (R00943, EC 6.3.4.3). Catalysed by methylenetetrahydrofolate dehydrogenase (NADP+) / methenyltetrahydrofolate cyclohydrolase / formyltetrahydrofolate synthetase: pug (116427518).
10-Formyltetrahydrofolate <=> 5,10-Methenyltetrahydrofolate. 5,10-Methenyltetrahydrofolate + H2O <=> 10-Formyltetrahydrofolate + H+ (R01655, EC 3.5.4.9). Catalysed by methylenetetrahydrofolate dehydrogenase (NADP+) / methenyltetrahydrofolate cyclohydrolase / formyltetrahydrofolate synthetase: pug.
5,10-Methenyltetrahydrofolate <=> 5,10-Methylenetetrahydrofolate. 5,10-Methylenetetrahydrofolate + NADP+ <=> 5,10-Methenyltetrahydrofolate + NADPH (R01220, EC 1.5.1.5). Catalysed by methylenetetrahydrofolate dehydrogenase (NADP+) / methenyltetrahydrofolate cyclohydrolase / formyltetrahydrofolate synthetase: pug.
(2R)-3-Sulfolactate <=> 3-Sulfopyruvate. (2R)-3-Sulfolactate + NAD+ <=> 3-Sulfopyruvate + NADH + H+ (R07136, EC 1.1.1.37). Catalysed by malate dehydrogenase: Mdh1, 116426775; malate dehydrogenase: 116426371, Mdh2.
3-Oxopropanoate <=> Acetyl-CoA. 3-Oxopropanoate + CoA + NAD+ <=> Acetyl-CoA + CO2 + NADH + H+ (R00705, EC 1.2.1.18, 1.2.1.27). Catalysed by malonate-semialdehyde dehydrogenase (acetylating) / methylmalonate-semialdehyde dehydrogenase: 116428570.
3-Oxopropanoate <=> Acetyl-CoA. 3-Oxopropanoate + CoA + NADP+ <=> Acetyl-CoA + CO2 + NADPH + H+ (R00706, EC 1.2.1.18). Catalysed by malonate-semialdehyde dehydrogenase (acetylating) / methylmalonate-semialdehyde dehydrogenase: 116428570.
Glycerone <=> Glycerone phosphate. ATP + Glycerone <=> ADP + Glycerone phosphate (R01011, EC 2.7.1.29). Catalysed by triose/dihydroxyacetone kinase / FAD-AMP lyase (cyclizing): 116431748.
(S)-Malate <=> Pyruvate + CO2. (S)-Malate + NADP+ <=> Pyruvate + CO2 + NADPH + H+ (R00216, EC 1.1.1.40). Catalysed by malate dehydrogenase (oxaloacetate-decarboxylating)(NADP+): 116425641, Men (116425656).
Sulfate <=> Adenylyl sulfate. ATP + Sulfate <=> Diphosphate + Adenylyl sulfate (R00529, EC 2.7.7.4). Catalysed by 3'-phosphoadenosine 5'-phosphosulfate synthase: Papss (116426131), 116430724.
Adenylyl sulfate <=> 3'-Phosphoadenylyl sulfate. ATP + Adenylyl sulfate <=> ADP + 3'-Phosphoadenylyl sulfate (R00509, EC 2.7.1.25). Catalysed by 3'-phosphoadenosine 5'-phosphosulfate synthase: Papss, 116430724.
Acetaldehyde <=> Acetate. Acetaldehyde + NAD+ + H2O <=> Acetate + NADH + H+ (R00710, EC 1.2.1.3). Catalysed by aldehyde dehydrogenase (NAD+): Aldh (116426773), 116435209; aldehyde dehydrogenase family 7 member A1: Aldh7A1 (116425255).
Acetaldehyde <=> Acetate. Acetaldehyde + NADP+ + H2O <=> Acetate + NADPH + H+ (R00711, EC 1.2.1.5). Catalysed by aldehyde dehydrogenase (NAD(P)+): Aldh-III (116429386).
Glycolate <=> Glyoxylate. Glycolate + NADP+ <=> Glyoxylate + NADPH + H+ (R00465, EC 1.1.1.79). Catalysed by glyoxylate/hydroxypyruvate reductase: 116429562, 116430913.
Glycolate <=> Glyoxylate. Glycolate + Oxygen <=> Glyoxylate + Hydrogen peroxide (R00475, EC 1.1.3.15). Catalysed by (S)-2-hydroxy-acid oxidase: Hao (116423941).
3-Hydroxypropanoate <=> 3-Oxopropanoate. 3-Hydroxypropanoate + NAD+ <=> 3-Oxopropanoate + NADH + H+ (R01608, EC 1.1.1.59). Catalysed by 3-hydroxyisobutyrate/3-hydroxypropionate dehydrogenase: 116426941.
Succinate <=> Succinyl-CoA. ITP + Succinate + CoA <=> IDP + Orthophosphate + Succinyl-CoA (R00727, EC 6.2.1.4). Catalysed by succinyl-CoA synthetase alpha subunit: Scsalpha1 (116431245); succinyl-CoA synthetase beta subunit: 116431536, 116431538, 116433735.
Fumarate + Acetoacetate <=> 4-Fumarylacetoacetate. Acetoacetate + Fumarate <=> 4-Fumarylacetoacetate + H2O (R01364, EC 3.7.1.2). Catalysed by fumarylacetoacetase: Faa (116424867).
Pyruvate <=> Phosphoenolpyruvate. ATP + Pyruvate <=> ADP + Phosphoenolpyruvate (R00200, EC 2.7.1.40). Catalysed by pyruvate kinase: 116427774, 116427775.
Pyruvate <=> Acetyl-CoA. Pyruvate + CoA + NAD+ <=> Acetyl-CoA + CO2 + NADH + H+ (R00209, EC 1.2.1.104). Catalysed by pyruvate dehydrogenase E1 component subunit alpha: 116424520, 116430453; pyruvate dehydrogenase E1 component subunit beta: 116428724, Pdhb (116430119); dihydrolipoyl dehydrogenase: 116424645; pyruvate dehydrogenase E2 component (dihydrolipoyllysine-residue acetyltransferase): 116429734, muc (116435050).
Succinate semialdehyde <=> Succinate. Succinate semialdehyde + NAD+ + H2O <=> Succinate + NADH + H+ (R00713, EC 1.2.1.24). Catalysed by succinate-semialdehyde dehydrogenase: Ssadh (116424068).
Oxaloacetate <=> Phosphoenolpyruvate. GTP + Oxaloacetate <=> GDP + Phosphoenolpyruvate + CO2 (R00431, EC 4.1.1.32). Catalysed by phosphoenolpyruvate carboxykinase (GTP): 116432241.
Oxaloacetate <=> Phosphoenolpyruvate. ITP + Oxaloacetate <=> IDP + Phosphoenolpyruvate + CO2 (R00726, EC 4.1.1.32). Catalysed by phosphoenolpyruvate carboxykinase (GTP): 116432241.
L-Glutamate <=> L-Glutamine. 2 L-Glutamate + NAD+ <=> L-Glutamine + 2-Oxoglutarate + NADH + H+ (R00093, EC 1.4.1.14). Catalysed by glutamate synthase (NADH): 116432027.
L-Glutamate <=> 2-Oxoglutarate. L-Glutamate + NAD+ + H2O <=> 2-Oxoglutarate + Ammonia + NADH + H+ (R00243, EC 1.4.1.3). Catalysed by glutamate dehydrogenase (NAD(P)+): Gdh.
2-Oxoglutarate <=> Succinyl-CoA. 2-Oxoglutarate + CoA + NAD+ <=> Succinyl-CoA + CO2 + NADH + H+ (R08549, EC 1.2.1.105). Catalysed by 2-oxoglutarate dehydrogenase E1 component: Nc73EF (116430795); dihydrolipoyl dehydrogenase: 116424645; 2-oxoglutarate dehydrogenase E2 component (dihydrolipoamide succinyltransferase): 116427363.
L-Glutamate <=> 4-Aminobutanoate. L-Glutamate <=> 4-Aminobutanoate + CO2 (R00261, EC 4.1.1.15). Catalysed by glutamate decarboxylase: Gad1 (116424843).
4-Aminobutanoate <=> Succinate semialdehyde. 4-Aminobutanoate + 2-Oxoglutarate <=> Succinate semialdehyde + L-Glutamate (R01648, EC 2.6.1.19). Catalysed by 4-aminobutyrate aminotransferase / (S)-3-amino-2-methylpropionate transaminase: Gabat (116428989), 116433900.
L-Glutamate <=> L-Glutamyl-tRNA(Glu). tRNA(Glu) + L-Glutamate + ATP <=> L-Glutamyl-tRNA(Glu) + Diphosphate + AMP (R05578, EC 6.1.1.17). Catalysed by glutamyl-tRNA synthetase: GluRS-m (116426243); bifunctional glutamyl/prolyl-tRNA synthetase: GluProRS (116424548).
5-Aminolevulinate <=> Porphobilinogen. 2 5-Aminolevulinate <=> Porphobilinogen + 2 H2O (R00036, EC 4.2.1.24). Catalysed by porphobilinogen synthase: Pbgs (116434854).
Porphobilinogen <=> Hydroxymethylbilane. 4 Porphobilinogen + H2O <=> Hydroxymethylbilane + 4 Ammonia (R00084, EC 2.5.1.61). Catalysed by hydroxymethylbilane synthase: l(3)02640 (116427829).
Hydroxymethylbilane <=> Uroporphyrinogen III. Hydroxymethylbilane <=> Uroporphyrinogen III + H2O (R03165, EC 4.2.1.75). Catalysed by uroporphyrinogen-III synthase: Uros1 (116427500).
Isocitrate <=> 2-Oxoglutarate. Isocitrate + NAD+ <=> 2-Oxoglutarate + CO2 + NADH + H+ (R00709, EC 1.1.1.41). Catalysed by isocitrate dehydrogenase (NAD+): Idh3a (116428767), Idh3b (116429955).
3-Phospho-D-glycerate <=> 3-Phosphonooxypyruvate. 3-Phospho-D-glycerate + NAD+ <=> 3-Phosphonooxypyruvate + NADH + H+ (R01513, EC 1.1.1.95). Catalysed by D-3-phosphoglycerate dehydrogenase / 2-oxoglutarate reductase: 116425927.
D-Ribose 5-phosphate <=> 5-Phospho-alpha-D-ribose 1-diphosphate. ATP + D-Ribose 5-phosphate <=> AMP + 5-Phospho-alpha-D-ribose 1-diphosphate (R01049, EC 2.7.6.1). Catalysed by ribose-phosphate pyrophosphokinase: Prps (116433147).
L-2-Aminoadipate 6-semialdehyde <=> L-2-Aminoadipate. L-2-Aminoadipate 6-semialdehyde + NAD+ + H2O <=> L-2-Aminoadipate + NADH + H+ (R03102, EC 1.2.1.31). Catalysed by aldehyde dehydrogenase family 7 member A1: Aldh7A1.
L-2-Aminoadipate 6-semialdehyde <=> L-2-Aminoadipate. L-2-Aminoadipate 6-semialdehyde + NADP+ + H2O <=> L-2-Aminoadipate + NADPH + H+ (R03103, EC 1.2.1.31). Catalysed by aldehyde dehydrogenase family 7 member A1: Aldh7A1.
L-Serine <=> 5,10-Methylenetetrahydromethanopterin. L-Serine + 5,6,7,8-Tetrahydromethanopterin <=> 5,10-Methylenetetrahydromethanopterin + Glycine + H2O (R09099, EC 2.1.2.1). Catalysed by glycine hydroxymethyltransferase: Shmt.
2-Phospho-D-glycerate <=> 3-Phospho-D-glycerate (R01518, EC 5.4.2.11). Catalysed by 2,3-bisphosphoglycerate-dependent phosphoglycerate mutase: Pglym78 (116431639).
alpha-D-Glucose 6-phosphate <=> beta-D-Fructose 6-phosphate (R02740, EC 5.3.1.9). Catalysed by glucose-6-phosphate isomerase: Pgi.
Homogentisate <=> 4-Maleylacetoacetate. Homogentisate + Oxygen <=> 4-Maleylacetoacetate (R02519, EC 1.13.11.5). Catalysed by homogentisate 1,2-dioxygenase: hgo (116432002).
4-Maleylacetoacetate <=> 4-Fumarylacetoacetate (R03181, EC 5.2.1.2). Catalysed by maleylacetoacetate isomerase: 116427387.
S-(Hydroxymethyl)glutathione <=> S-Formylglutathione. S-(Hydroxymethyl)glutathione + NAD+ <=> S-Formylglutathione + NADH + H+ (R06983, EC 1.1.1.284). Catalysed by S-(hydroxymethyl)glutathione dehydrogenase / alcohol dehydrogenase: Fdh (116432410).
5-Methyltetrahydrofolate <=> 5,10-Methylenetetrahydrofolate. 5-Methyltetrahydrofolate + NADP+ <=> 5,10-Methylenetetrahydrofolate + NADPH + H+ (R01224, EC 1.5.1.53). Catalysed by methylenetetrahydrofolate reductase (NADPH): 116424754.
Xanthine <=> Urate. Xanthine + NAD+ + H2O <=> Urate + NADH + H+ (R02103, EC 1.17.1.4). Catalysed by xanthine dehydrogenase/oxidase: ry (116432714), 116433044.
Ammonia <=> L-Glutamine. ATP + L-Glutamate + Ammonia <=> ADP + Orthophosphate + L-Glutamine (R00253, EC 6.3.1.2). Catalysed by glutamine synthetase: Gs2 (116425517).
3'-Phosphoadenylyl sulfate <=> Adenylyl sulfate. 3'-Phosphoadenylyl sulfate + H2O <=> Adenylyl sulfate + Orthophosphate (R00508, EC 3.1.3.7). Catalysed by 3'(2'), 5'-bisphosphate nucleotidase: 116431694; Golgi-resident PAP phosphatase: 116430407.
Sulfite <=> Sulfate. Sulfite + Oxygen + H2O <=> Sulfate + Hydrogen peroxide (R00533, EC 1.8.3.1). Catalysed by sulfite oxidase: shop (116431631).
Hydrogen sulfide <=> S-Sulfanylglutathione. Hydrogen sulfide + Glutathione + Quinone <=> S-Sulfanylglutathione + Hydroquinone (R11929, EC 1.8.5.8). Catalysed by eukaryotic sulfide quinone oxidoreductase: Sqor (116428931).
S-Sulfanylglutathione <=> Sulfite. S-Sulfanylglutathione + Oxygen + H2O <=> Glutathione + Sulfite (R08678, EC 1.13.11.18). Catalysed by sulfur dioxygenase: 116426316, sprt (116435232).
Methanethiol <=> Hydrogen sulfide. Methanethiol + Oxygen + H2O <=> Hydrogen sulfide + Formaldehyde + Hydrogen peroxide (R01851, EC 1.8.3.4). Catalysed by methanethiol oxidase: 116432737.
D-Glucose 1-phosphate <=> UDP-glucose. UTP + D-Glucose 1-phosphate <=> Diphosphate + UDP-glucose (R00289, EC 2.7.7.9). Catalysed by UTP--glucose-1-phosphate uridylyltransferase: UGP (116425819).
UDP-glucose <=> UDP-glucuronate. UDP-glucose + H2O + 2 NAD+ <=> UDP-glucuronate + 2 NADH + 2 H+ (R00286, EC 1.1.1.22). Catalysed by UDPglucose 6-dehydrogenase: sgl (116429831).
O-Phospho-L-serine <=> L-Serine. O-Phospho-L-serine + H2O <=> L-Serine + Orthophosphate (R00582, EC 3.1.3.3). Catalysed by phosphoserine phosphatase: aay (116425016).
Ethanol <=> Acetaldehyde. Ethanol + NADP+ <=> Acetaldehyde + NADPH + H+ (R00746, EC 1.1.1.2). Catalysed by alcohol dehydrogenase (NADP+): 116427475, 116431848.
Ethanol <=> Acetaldehyde. Ethanol + NAD+ <=> Acetaldehyde + NADH + H+ (R00754, EC 1.1.1.1). Catalysed by S-(hydroxymethyl)glutathione dehydrogenase / alcohol dehydrogenase: Fdh.
D-Fructose <=> D-Fructose 1-phosphate. ATP + D-Fructose <=> ADP + D-Fructose 1-phosphate (R00866, EC 2.7.1.3). Catalysed by ketohexokinase: 116435153.
D-Fructose 1-phosphate <=> Glycerone phosphate. D-Fructose 1-phosphate <=> Glycerone phosphate + D-Glyceraldehyde (R02568, EC 4.1.2.13). Catalysed by fructose-bisphosphate aldolase, class I: 116428066, Ald1.
alpha-D-Glucose <=> beta-D-Glucose (R01602, EC 5.1.3.3). Catalysed by aldose 1-epimerase: 116424659, 116425453, 116435028.
D-Glucono-1,5-lactone <=> D-Gluconic acid. D-Glucono-1,5-lactone + H2O <=> D-Gluconic acid (R01519, EC 3.1.1.17). Catalysed by gluconolactonase: 116425964.
beta-D-Glucose <=> beta-D-Glucose 6-phosphate. ATP + beta-D-Glucose <=> ADP + beta-D-Glucose 6-phosphate (R01600, EC 2.7.1.1). Catalysed by hexokinase: Hex-A (116432316).
beta-D-Glucose <=> beta-D-Glucose 6-phosphate. beta-D-Glucose + ADP <=> beta-D-Glucose 6-phosphate + AMP (R09086, EC 2.7.1.147). Catalysed by ADP-dependent glucokinase: 116434808.
alpha-D-Glucose <=> alpha-D-Glucose 6-phosphate. ATP + alpha-D-Glucose <=> ADP + alpha-D-Glucose 6-phosphate (R01786, EC 2.7.1.1). Catalysed by hexokinase: Hex-A.
alpha-D-Glucose <=> alpha-D-Glucose 6-phosphate. alpha-D-Glucose + ADP <=> alpha-D-Glucose 6-phosphate + AMP (R09085, EC 2.7.1.147). Catalysed by ADP-dependent glucokinase: 116434808.
D-Glucose 1-phosphate <=> alpha-D-Glucose 6-phosphate (R00959, EC 5.4.2.2). Catalysed by phosphoglucomutase: Pgm1 (116431425); phosphoglucomutase / phosphopentomutase: Pgm2a (116429896).
Butanoyl-CoA <=> Crotonoyl-CoA. Butanoyl-CoA + FAD <=> FADH2 + Crotonoyl-CoA (R01175, EC 1.3.8.1). Catalysed by butyryl-CoA dehydrogenase: Arc42 (116430187).
Benzoyl phosphate <=> Benzoate. Benzoyl phosphate + H2O <=> Benzoate + Orthophosphate (R01421, EC 3.6.1.7). Catalysed by acylphosphatase: 116429903, 116433666.
Pyridoxamine <=> Pyridoxal. Pyridoxamine + H2O + Oxygen <=> Pyridoxal + Ammonia + Hydrogen peroxide (R01710, EC 1.4.3.5). Catalysed by pyridoxamine 5'-phosphate oxidase: 116428447, 116428635.
Pyridoxine <=> Pyridoxal. Pyridoxine + Oxygen <=> Pyridoxal + Hydrogen peroxide (R01711, EC 1.4.3.5). Catalysed by pyridoxamine 5'-phosphate oxidase: 116428447, 116428635.
L-Threonine <=> Glycine. L-Threonine <=> Glycine + Acetaldehyde (R00751, EC 4.1.2.48). Catalysed by threonine aldolase: 116424381.
(S)-Lactate <=> Pyruvate. (S)-Lactate + NAD+ <=> Pyruvate + NADH + H+ (R00703, EC 1.1.1.27). Catalysed by L-lactate dehydrogenase: 116424933, 116424934, 116424935, 116424944.
epsilon-Caprolactone <=> 6-Hydroxyhexanoic acid. epsilon-Caprolactone + H2O <=> 6-Hydroxyhexanoic acid (R03751, EC 3.1.1.17). Catalysed by gluconolactonase: 116425964.
6-Hydroxyhexanoic acid <=> Adipate semialdehyde. 6-Hydroxyhexanoic acid + NADP+ <=> Adipate semialdehyde + NADPH + H+ (R05231, EC 1.1.1.2). Catalysed by alcohol dehydrogenase (NADP+): 116427475, 116431848.
3-Hydroxy-3-(4-methylpent-3-en-1-yl)glutaryl-CoA <=> 7-Methyl-3-oxo-6-octenoyl-CoA. 3-Hydroxy-3-(4-methylpent-3-en-1-yl)glutaryl-CoA <=> 7-Methyl-3-oxo-6-octenoyl-CoA + Acetate (R08090, EC 4.1.3.4). Catalysed by hydroxymethylglutaryl-CoA lyase: Hmgcl (116431634).
O-Phospho-L-serine <=> 3-Phosphonooxypyruvate. O-Phospho-L-serine + 2-Oxoglutarate <=> 3-Phosphonooxypyruvate + L-Glutamate (R04173, EC 2.6.1.52). Catalysed by phosphoserine aminotransferase: 116431256.
Chloroacetaldehyde <=> Chloroacetic acid. Chloroacetaldehyde + NAD+ + H2O <=> Chloroacetic acid + NADH + H+ (R05286, EC 1.2.1.3). Catalysed by aldehyde dehydrogenase (NAD+): Aldh, 116435209.
trans-3-Chloro-2-propene-1-ol <=> trans-3-Chloroallyl aldehyde. trans-3-Chloro-2-propene-1-ol + NAD+ <=> trans-3-Chloroallyl aldehyde + NADH + H+ (R05233, EC 1.1.1.1). Catalysed by S-(hydroxymethyl)glutathione dehydrogenase / alcohol dehydrogenase: Fdh.
trans-3-Chloroallyl aldehyde <=> trans-3-Chloroacrylic acid. trans-3-Chloroallyl aldehyde + H2O <=> trans-3-Chloroacrylic acid + 2 H+ (R05237, EC 1.2.1.3). Catalysed by aldehyde dehydrogenase (NAD+): Aldh, 116435209.
cis-3-Chloro-2-propene-1-ol <=> cis-3-Chloroallyl aldehyde. cis-3-Chloro-2-propene-1-ol + NAD+ <=> cis-3-Chloroallyl aldehyde + NADH + H+ (R05234, EC 1.1.1.1). Catalysed by S-(hydroxymethyl)glutathione dehydrogenase / alcohol dehydrogenase: Fdh.
cis-3-Chloroallyl aldehyde <=> cis-3-Chloroacrylic acid. cis-3-Chloroallyl aldehyde + H2O <=> cis-3-Chloroacrylic acid + 2 H+ (R05238, EC 1.2.1.3). Catalysed by aldehyde dehydrogenase (NAD+): Aldh, 116435209.
Phenylacetaldehyde <=> Phenylacetic acid. Phenylacetaldehyde + NAD+ + H2O <=> Phenylacetic acid + NADH + H+ (R02536, EC 1.2.1.5). Catalysed by aldehyde dehydrogenase (NAD(P)+): Aldh-III.
Phenylacetaldehyde <=> Phenylacetic acid. Phenylacetaldehyde + NADP+ + H2O <=> Phenylacetic acid + NADPH + H+ (R02537, EC 1.2.1.5). Catalysed by aldehyde dehydrogenase (NAD(P)+): Aldh-III.
1-Hydroxymethylnaphthalene <=> 1-Naphthaldehyde. 1-Hydroxymethylnaphthalene + NAD+ <=> 1-Naphthaldehyde + NADH + H+ (R06917, EC 1.1.1.1). Catalysed by S-(hydroxymethyl)glutathione dehydrogenase / alcohol dehydrogenase: Fdh.
(2-Naphthyl)methanol <=> 2-Naphthaldehyde. (2-Naphthyl)methanol + NAD+ <=> 2-Naphthaldehyde + NADH + H+ (R06927, EC 1.1.1.1). Catalysed by S-(hydroxymethyl)glutathione dehydrogenase / alcohol dehydrogenase: Fdh.
L-Fuconate <=> 2-Dehydro-3-deoxy-L-fuconate. L-Fuconate <=> 2-Dehydro-3-deoxy-L-fuconate + H2O (R03688, EC 4.2.1.68). Catalysed by L-fuconate dehydratase: 116430297.

## Other genes on the map
Amacr (116433923): alpha-methylacyl-CoA racemase [K01796; EC 5.1.99.4]

## Modules complete in this genome
Pentose phosphate pathway (Pentose phosphate cycle) (M00004)
Pentose phosphate pathway, oxidative phase, glucose-6P => ribulose-5P (M00006)
Pentose phosphate pathway, non-oxidative phase, fructose-6P => ribose-5P (M00007)
